A KEGG organism pathway
Organism: Pedobacter heparinus (Prokaryotes > Bacteria > Bacteroidota > Pedobacter)
Genes are placed on KEGG's reference pathway by orthology. The organism may not use every step.

[Reaction sequence 1]
1. ADP => dADP. dADP + Thioredoxin disulfide + H2O <=> Thioredoxin + ADP (R02017, EC 1.17.4.1). Catalysed by ribonucleoside-diphosphate reductase alpha chain: Phep_0691; ribonucleoside-diphosphate reductase beta chain: Phep_0690.
2. dADP <=> dATP. ATP + dADP <=> ADP + dATP (R01137, EC 2.7.4.6). Catalysed by nucleoside-diphosphate kinase: Phep_0538.
3. New starting compound: GDP => dGDP. dGDP + Thioredoxin disulfide + H2O <=> GDP + Thioredoxin (R02019, EC 1.17.4.1). Catalysed by ribonucleoside-diphosphate reductase alpha chain: Phep_0691; ribonucleoside-diphosphate reductase beta chain: Phep_0690.
4. dGDP <=> dGTP. ATP + dGDP <=> ADP + dGTP (R01857, EC 2.7.4.6). Catalysed by nucleoside-diphosphate kinase: Phep_0538.
5. New starting compound: CDP => dCDP. dCDP + Thioredoxin disulfide + H2O <=> Thioredoxin + CDP (R02024, EC 1.17.4.1). Catalysed by ribonucleoside-diphosphate reductase alpha chain: Phep_0691; ribonucleoside-diphosphate reductase beta chain: Phep_0690.
6. dCDP <=> dCTP. ATP + dCDP <=> ADP + dCTP (R02326, EC 2.7.4.6). Catalysed by nucleoside-diphosphate kinase: Phep_0538.
7. New starting compound: UDP <=> dUDP. dUDP + Thioredoxin disulfide + H2O <=> Thioredoxin + UDP (R02018, EC 1.17.4.1). Catalysed by ribonucleoside-diphosphate reductase alpha chain: Phep_0691; ribonucleoside-diphosphate reductase beta chain: Phep_0690.
8. dUDP <=> dUTP. ATP + dUDP <=> ADP + dUTP (R02331, EC 2.7.4.6). Catalysed by nucleoside-diphosphate kinase: Phep_0538.

[Reaction sequence 2]
1. IMP => Xanthosine 5'-phosphate. IMP + NAD+ + H2O <=> Xanthosine 5'-phosphate + NADH + H+ (R01130, EC 1.1.1.205). Catalysed by IMP dehydrogenase: Phep_1594.
2. Xanthosine 5'-phosphate => GMP. ATP + Xanthosine 5'-phosphate + Ammonia <=> AMP + Diphosphate + GMP (R01230, EC 6.3.5.2). Catalysed by GMP synthase (glutamine-hydrolysing): Phep_0993. Alternatively: ATP + Xanthosine 5'-phosphate + L-Glutamine + H2O <=> AMP + Diphosphate + GMP + L-Glutamate (R01231, EC 6.3.5.2). Catalysed by GMP synthase (glutamine-hydrolysing): Phep_0993.
3. GMP <=> GDP. ATP + GMP <=> ADP + GDP (R00332, EC 2.7.4.8). Catalysed by guanylate kinase: Phep_4197.
4. GDP <=> GTP. ATP + GDP <=> ADP + GTP (R00330, EC 2.7.4.6). Catalysed by nucleoside-diphosphate kinase: Phep_0538.

[Reaction sequence 3]
1. UMP <=> UDP. ATP + UMP <=> ADP + UDP (R00158, EC 2.7.4.22). Catalysed by uridylate kinase: Phep_0115.
2. UDP <=> UTP. ATP + UDP <=> ADP + UTP (R00156, EC 2.7.4.6). Catalysed by nucleoside-diphosphate kinase: Phep_0538.
3. UTP => CTP. ATP + UTP + Ammonia <=> ADP + Orthophosphate + CTP (R00571, EC 6.3.4.2). Catalysed by CTP synthase: Phep_2586. Alternatively: ATP + UTP + L-Glutamine + H2O <=> ADP + Orthophosphate + CTP + L-Glutamate (R00573, EC 6.3.4.2). Catalysed by CTP synthase: Phep_2586.
4. CTP <=> CDP. ATP + CDP <=> ADP + CTP (R00570, EC 2.7.4.6). Catalysed by nucleoside-diphosphate kinase: Phep_0538.

[Reaction sequence 4]
1. IMP => N6-(1,2-Dicarboxyethyl)-AMP. GTP + IMP + L-Aspartate <=> GDP + Orthophosphate + N6-(1,2-Dicarboxyethyl)-AMP (R01135, EC 6.3.4.4). Catalysed by adenylosuccinate synthase: Phep_1202.
2. N6-(1,2-Dicarboxyethyl)-AMP => AMP. N6-(1,2-Dicarboxyethyl)-AMP <=> Fumarate + AMP (R01083, EC 4.3.2.2). Catalysed by adenylosuccinate lyase: Phep_2933.
3. AMP <=> ADP. ATP + AMP <=> 2 ADP (R00127, EC 2.7.4.3). Catalysed by adenylate kinase: Phep_3381.
4. ADP <=> ATP. ATP + NDP <=> ADP + Nucleoside triphosphate (R00331, EC 2.7.4.6). Catalysed by nucleoside-diphosphate kinase: Phep_0538.

[Reaction sequence 5 (genes listed for only part of it)]
1. UDP <=> dUDP. Reaction R02018 (Phep_0691, Phep_0690), as in step 7 of reaction sequence 1.
2. dUDP <=> dUTP. Reaction R02331 (Phep_0538), as in step 8 of reaction sequence 1.
3. dUTP => dUMP. dUTP + H2O <=> dUMP + Diphosphate (R02100, EC 3.6.1.23). Catalysed by dUTP diphosphatase: Phep_3841.
4. dUMP => dTMP. dUMP + 5,10-Methylenetetrahydrofolate <=> Dihydrofolate + dTMP (R02101, EC 2.1.1.45). Catalysed by thymidylate synthase: Phep_1422.
5. dTMP => dTDP. Reaction R02094. No gene is listed for this step.
6. dTDP <=> dTTP. ATP + dTDP <=> ADP + dTTP (R02093, EC 2.7.4.6). Catalysed by nucleoside-diphosphate kinase: Phep_0538.

[Reaction sequence 6 (genes listed for only part of it)]
1. GMP => Guanosine. GMP + H2O <=> Guanosine + Orthophosphate (R01227, EC 3.1.3.5). Catalysed by 5'-nucleotidase: Phep_2185, Phep_3862; 5'-nucleotidase: Phep_0089; 5'/3'-nucleotidase: Phep_3500, Phep_3515.
2. Guanosine <=> Guanine. Guanosine + Orthophosphate <=> Guanine + alpha-D-Ribose 1-phosphate (R02147, EC 2.4.2.1). Catalysed by purine-nucleoside phosphorylase: Phep_0646; purine/pyrimidine-nucleoside phosphorylase: Phep_1041.
3. Guanine => Xanthine. Guanine + H2O <=> Xanthine + Ammonia (R01676, EC 3.5.4.3). Catalysed by guanine deaminase: Phep_0860.
4. Xanthine => Urate. Reaction R02103 or R02107. No gene is listed for this step.

[Further reactions]
- IMP => Inosine. IMP + H2O <=> Inosine + Orthophosphate (R01126, EC 3.1.3.5). Catalysed by 5'-nucleotidase: Phep_2185, Phep_3862; 5'-nucleotidase: Phep_0089; 5'/3'-nucleotidase: Phep_3500, Phep_3515.
- AMP => Adenosine. AMP + H2O <=> Adenosine + Orthophosphate (R00183, EC 3.1.3.5). Catalysed by 5'-nucleotidase: Phep_2185, Phep_3862; 5'-nucleotidase: Phep_0089; 5'/3'-nucleotidase: Phep_3500, Phep_3515.
- Inosine <=> Hypoxanthine. Inosine + Orthophosphate <=> Hypoxanthine + alpha-D-Ribose 1-phosphate (R01863, EC 2.4.2.1). Catalysed by purine-nucleoside phosphorylase: Phep_0646; purine/pyrimidine-nucleoside phosphorylase: Phep_1041.
- AMP => Adenine. AMP + H2O <=> Adenine + D-Ribose 5-phosphate (R00182, EC 3.2.2.4). Catalysed by AMP nucleosidase: Phep_3079.
- Adenine <=> AMP. AMP + Diphosphate <=> Adenine + 5-Phospho-alpha-D-ribose 1-diphosphate (R00190, EC 2.4.2.7). Catalysed by adenine phosphoribosyltransferase: Phep_0836.
- Hypoxanthine => IMP. IMP + Diphosphate <=> Hypoxanthine + 5-Phospho-alpha-D-ribose 1-diphosphate (R01132, EC 2.4.2.8). Catalysed by hypoxanthine phosphoribosyltransferase: Phep_0044.
- dGTP => Deoxyguanosine. dGTP + H2O <=> Deoxyguanosine + Triphosphate (R01856, EC 3.1.5.1). Catalysed by dGTPase: Phep_2365.
- dGMP => Deoxyguanosine. dGMP + H2O <=> Deoxyguanosine + Orthophosphate (R01968, EC 3.1.3.5). Catalysed by 5'-nucleotidase: Phep_2185, Phep_3862; 5'-nucleotidase: Phep_0089; 5'/3'-nucleotidase: Phep_3500, Phep_3515.
- Deoxyguanosine <=> Guanine. Deoxyguanosine + Orthophosphate <=> Guanine + 2-Deoxy-D-ribose 1-phosphate (R01969, EC 2.4.2.1). Catalysed by purine-nucleoside phosphorylase: Phep_0646.
- Guanine => GMP. GMP + Diphosphate <=> Guanine + 5-Phospho-alpha-D-ribose 1-diphosphate (R01229, EC 2.4.2.8). Catalysed by hypoxanthine phosphoribosyltransferase: Phep_0044.
- dGMP <=> dGDP. ATP + dGMP <=> ADP + dGDP (R02090, EC 2.7.4.8). Catalysed by guanylate kinase: Phep_4197.
- Uracil => UMP. UMP + Diphosphate <=> Uracil + 5-Phospho-alpha-D-ribose 1-diphosphate (R00966, EC 2.4.2.9). Catalysed by uracil phosphoribosyltransferase: Phep_4038; pyrimidine operon attenuation protein / uracil phosphoribosyltransferase: Phep_1174, Phep_3621.
- UMP => Uridine. UMP + H2O <=> Uridine + Orthophosphate (R00963, EC 3.1.3.5). Catalysed by 5'-nucleotidase: Phep_2185, Phep_3862; 5'-nucleotidase: Phep_0089; 5'/3'-nucleotidase: Phep_3500, Phep_3515.
- Uridine => UMP. ATP + Uridine <=> ADP + UMP (R00964, EC 2.7.1.48). Catalysed by uridine kinase: Phep_2916.
- Uridine => UMP. GTP + Uridine <=> GDP + UMP (R00968, EC 2.7.1.48). Catalysed by uridine kinase: Phep_2916.
- Uridine <=> Uracil. Uridine + Orthophosphate <=> Uracil + alpha-D-Ribose 1-phosphate (R01876, EC 2.4.2.2, 2.4.2.3). Catalysed by uridine phosphorylase: Phep_2180; purine/pyrimidine-nucleoside phosphorylase: Phep_1041.
- CMP => Cytidine. CMP + H2O <=> Cytidine + Orthophosphate (R00511, EC 3.1.3.5). Catalysed by 5'-nucleotidase: Phep_2185, Phep_3862; 5'-nucleotidase: Phep_0089; 5'/3'-nucleotidase: Phep_3500, Phep_3515.
- Cytidine => CMP. ATP + Cytidine <=> ADP + CMP (R00513, EC 2.7.1.48). Catalysed by uridine kinase: Phep_2916.
- CMP <=> CDP. ATP + CMP <=> ADP + CDP (R00512, EC 2.7.4.25). Catalysed by CMP/dCMP kinase: Phep_1190.
- Cytidine => CMP. GTP + Cytidine <=> GDP + CMP (R00517, EC 2.7.1.48). Catalysed by uridine kinase: Phep_2916.
- Cytidine <=> Cytosine. Cytidine + Orthophosphate <=> Cytosine + alpha-D-Ribose 1-phosphate (R02296, EC 2.4.2.2). Catalysed by purine/pyrimidine-nucleoside phosphorylase: Phep_1041.
- dCMP => dUMP. dCMP + H2O <=> dUMP + Ammonia (R01663, EC 3.5.4.12). Catalysed by dCMP deaminase: Phep_0992.
- dUMP => Deoxyuridine. dUMP + H2O <=> Deoxyuridine + Orthophosphate (R02102, EC 3.1.3.5). Catalysed by 5'-nucleotidase: Phep_2185, Phep_3862; 5'-nucleotidase: Phep_0089; 5'/3'-nucleotidase: Phep_3500, Phep_3515.
- Deoxyuridine => dUMP. ATP + Deoxyuridine <=> ADP + dUMP (R02099, EC 2.7.1.21). Catalysed by thymidine kinase: Phep_0802.
- dCMP => Deoxycytidine. dCMP + H2O <=> Deoxycytidine + Orthophosphate (R01664, EC 3.1.3.5). Catalysed by 5'-nucleotidase: Phep_2185, Phep_3862; 5'-nucleotidase: Phep_0089; 5'/3'-nucleotidase: Phep_3500, Phep_3515.
- Deoxycytidine => dCMP. ATP + Deoxycytidine <=> ADP + dCMP (R01666, EC 2.7.1.74). Catalysed by deoxyadenosine/deoxycytidine kinase: Phep_2581.
- dCMP <=> dCDP. ATP + dCMP <=> ADP + dCDP (R01665, EC 2.7.4.25). Catalysed by CMP/dCMP kinase: Phep_1190.
- dCTP => dUTP. dCTP + H2O <=> dUTP + Ammonia (R02325, EC 3.5.4.13). Catalysed by dCTP deaminase: Phep_0227.
- dTMP => Thymidine. dTMP + H2O <=> Thymidine + Orthophosphate (R01569, EC 3.1.3.5). Catalysed by 5'-nucleotidase: Phep_2185, Phep_3862; 5'-nucleotidase: Phep_0089; 5'/3'-nucleotidase: Phep_3500, Phep_3515.
- Thymidine => dTMP. ATP + Thymidine <=> ADP + dTMP (R01567, EC 2.7.1.21). Catalysed by thymidine kinase: Phep_0802.
- Thymidine <=> Thymine. Thymidine + Orthophosphate <=> Thymine + 2-Deoxy-D-ribose 1-phosphate (R01570, EC 2.4.2.2). Catalysed by purine/pyrimidine-nucleoside phosphorylase: Phep_1041.
- dTTP => dTMP. dTTP + H2O <=> dTMP + Diphosphate (R11323, EC 3.6.1.-). Catalysed by nucleoside triphosphate pyrophosphatase: Phep_3211.
- Adenosine <=> Adenine. Adenosine + Orthophosphate <=> Adenine + alpha-D-Ribose 1-phosphate (R01561, EC 2.4.2.1). Catalysed by purine-nucleoside phosphorylase: Phep_0646; purine/pyrimidine-nucleoside phosphorylase: Phep_1041.
- Xanthine => Xanthosine 5'-phosphate. Xanthosine 5'-phosphate + Diphosphate <=> Xanthine + 5-Phospho-alpha-D-ribose 1-diphosphate (R02142, EC 2.4.2.8). Catalysed by hypoxanthine phosphoribosyltransferase: Phep_0044.
- Xanthosine 5'-phosphate => Xanthosine. Xanthosine 5'-phosphate + H2O <=> Xanthosine + Orthophosphate (R02719, EC 3.1.3.5). Catalysed by 5'-nucleotidase: Phep_2185, Phep_3862; 5'-nucleotidase: Phep_0089; 5'/3'-nucleotidase: Phep_3500, Phep_3515.
- Xanthosine <=> Xanthine. Xanthosine + Orthophosphate <=> Xanthine + alpha-D-Ribose 1-phosphate (R02297, EC 2.4.2.1). Catalysed by purine-nucleoside phosphorylase: Phep_0646; purine/pyrimidine-nucleoside phosphorylase: Phep_1041.
- UTP => UMP. UTP + H2O <=> UMP + Diphosphate (R00662, EC 3.6.1.-). Catalysed by nucleoside triphosphate pyrophosphatase: Phep_3211.
- CTP => CMP. CTP + H2O <=> CMP + Diphosphate (R00515, EC 3.6.1.-). Catalysed by nucleoside triphosphate pyrophosphatase: Phep_3211.
- XTP => Xanthosine 5'-phosphate. XTP + H2O <=> Xanthosine 5'-phosphate + Diphosphate (R02720, EC 3.6.1.66). Catalysed by XTP/dITP diphosphohydrolase: Phep_0492.
- dIDP <=> dITP. ATP + dIDP <=> ADP + dITP (R03530, EC 2.7.4.6). Catalysed by nucleoside-diphosphate kinase: Phep_0538.
- dITP => 2'-Deoxyinosine 5'-phosphate. dITP + H2O <=> 2'-Deoxyinosine 5'-phosphate + Diphosphate (R03531, EC 3.6.1.66). Catalysed by XTP/dITP diphosphohydrolase: Phep_0492.
- 2'-Deoxyinosine 5'-phosphate => Deoxyinosine. 2'-Deoxyinosine 5'-phosphate + H2O <=> Deoxyinosine + Orthophosphate (R12958, EC 3.1.3.5). Catalysed by 5'-nucleotidase: Phep_2185, Phep_3862; 5'-nucleotidase: Phep_0089; 5'/3'-nucleotidase: Phep_3500, Phep_3515.
- Deoxyinosine <=> Hypoxanthine. Deoxyinosine + Orthophosphate <=> Hypoxanthine + 2-Deoxy-D-ribose 1-phosphate (R02748, EC 2.4.2.1). Catalysed by purine-nucleoside phosphorylase: Phep_0646.
- IDP <=> ITP. ATP + IDP <=> ADP + ITP (R00722, EC 2.7.4.6). Catalysed by nucleoside-diphosphate kinase: Phep_0538.
- dAMP <=> dADP. ATP + dAMP <=> ADP + dADP (R01547, EC 2.7.4.3). Catalysed by adenylate kinase: Phep_3381.
- dAMP => Deoxyadenosine. dAMP + H2O <=> Deoxyadenosine + Orthophosphate (R02088, EC 3.1.3.5). Catalysed by 5'-nucleotidase: Phep_2185, Phep_3862; 5'-nucleotidase: Phep_0089; 5'/3'-nucleotidase: Phep_3500, Phep_3515.
- Deoxyadenosine => dAMP. ATP + Deoxyadenosine <=> ADP + dAMP (R02089, EC 2.7.1.76). Catalysed by deoxyadenosine/deoxycytidine kinase: Phep_2581.
- Deoxyadenosine <=> Adenine. Deoxyadenosine + Orthophosphate <=> Adenine + 2-Deoxy-D-ribose 1-phosphate (R02557, EC 2.4.2.1). Catalysed by purine-nucleoside phosphorylase: Phep_0646.

The pathway described above: Nucleotide metabolism - Pedobacter heparinus
KEGG pathway phe01232
Class: Pathway map

[Modules complete in this genome]
- Adenine ribonucleotide biosynthesis, IMP => ADP,ATP (M00049)
- Guanine ribonucleotide biosynthesis, IMP => GDP,GTP (M00050)
- Pyrimidine ribonucleotide biosynthesis, UMP => UDP/UTP,CDP/CTP (M00052)
- Deoxyribonucleotide biosynthesis, ADP/GDP/CDP/UDP => dATP/dGTP/dCTP/dUTP (M00053)
